Terpenoid backbone biosynthesis in Bacteroides sp. D20
Subsystem of AGORA 1.03 Bacteroides sp. D20, a genome-scale metabolic model of Bacteroides sp. D20. It holds 10 reactions and 8 genes.

- Glyceraldehyde 3-phosphate + H+ + pyruvate => CO2 + 1-deoxy-D-xylulose 5-phosphate in the cytosol. 1-deoxy-D-xylulose 5-phosphate synthase (EC 2.2.1.7), encoded by 585543.3.peg.34 or 585543.3.peg.439.
- 1-deoxy-D-xylulose 5-phosphate + H+ + NADPH <=> 2-C-methyl-D-erythritol 4-phosphate + NADP+ in the cytosol. 1-deoxy-D-xylulose reductoisomerase, reversible, encoded by 585543.3.peg.2520.
- 2-C-methyl-D-erythritol 4-phosphate + CTP + H+ => 4-(cytidine 5-diphospho)-2-C-methyl-D-erythritol + Diphosphate in the cytosol. 2-C-methyl-D-erythritol 4-phosphate cytidylyltransferase (EC 2.7.7.60), encoded by 585543.3.peg.2291.
- 4-(cytidine 5-diphospho)-2-C-methyl-D-erythritol + ATP => 2-phospho-4-(cytidine 5-diphospho)-2-C-methyl-D-erythritol + ADP + H+ in the cytosol. 4-(cytidine 5-diphospho)-2-C-methyl-D-erythritol kinase (EC 2.7.1.148), encoded by 585543.3.peg.3258.
- 2-phospho-4-(cytidine 5-diphospho)-2-C-methyl-D-erythritol => 2-C-methyl-D-erythritol 2,4-cyclodiphosphate + CMP in the cytosol. 2-C-methyl-D-erythritol 2,4-cyclodiphosphate synthase (EC 4.6.1.12), encoded by 585543.3.peg.2222.
- 2-C-methyl-D-erythritol 2,4-cyclodiphosphate + NADH => 1-hydroxy-2-methyl-2-(E)-butenyl 4-diphosphate + H2O + NAD+ in the cytosol. 2C-methyl-D-erythritol 2,4 cyclodiphosphate dehydratase, encoded by 585543.3.peg.1414.
- 1-hydroxy-2-methyl-2-(E)-butenyl 4-diphosphate + H+ + NADH => Dimethylallyl diphosphate + H2O + NAD+ in the cytosol. 1-hydroxy-2-methyl-2-(E)-butenyl 4-diphosphate reductase (dmpp) (EC 1.17.1.2), encoded by 585543.3.peg.2453.
- 1-hydroxy-2-methyl-2-(E)-butenyl 4-diphosphate + H+ + NADPH <=> Dimethylallyl diphosphate + H2O + NADP+ in the cytosol. 4-hydroxy-3-methylbut-2-enyl diphosphate reductase (NADP), reversible, encoded by 585543.3.peg.2453.
- 1-hydroxy-2-methyl-2-(E)-butenyl 4-diphosphate + H+ + NADH => H2O + Isopentenyl diphosphate + NAD+ in the cytosol. 1-hydroxy-2-methyl-2-(E)-butenyl 4-diphosphate reductase (ipdp) (EC 1.17.1.2), encoded by 585543.3.peg.2453.
- 1-hydroxy-2-methyl-2-(E)-butenyl 4-diphosphate + H+ + NADPH => H2O + Isopentenyl diphosphate + NADP+ in the cytosol. isopentenyl-diphosphateNAD(P)+ oxidoreductase, encoded by 585543.3.peg.2453.